Glyoxylate and dicarboxylate metabolism in Lactobacillus plantarum (strain ST-III)
Subsystem of Path2Models BMID000000141441, a genome-scale metabolic model of Lactobacillus plantarum (strain ST-III). It holds 8 reactions and 11 genes.
The model assigns no subsystems; reactions are grouped by the KEGG pathway of their KEGG reaction, so a group may be only a fragment of its pathway. Arrows are two-way because the pipeline did not curate directions.

reaction | equation | compartment | EC | gene rule | PMID
MNXR32767_i: L-Glutamate:ammonia ligase (ADP-forming) | H(+) + L-glutamine zwitterion + ADP + phosphate <-> NH4(+) + ATP + L-glutamate | intracellular | 6.3.1.2 | LPST_C1250 | -
MNXR2758_i: glycine synthase | glycine + (6S)-5,6,7,8-tetrahydrofolate + NAD(+) <-> NADH(2-) + CO(2) + NH4(+) + (6R)-5,10-methylenetetrahydrofolate | intracellular | 1.4.4.2, 1.8.1.4, 2.1.2.10 | LPST_C0250 or LPST_C1956 | -
MNXR2619_i: 5,10-Methylenetetrahydrofolate:glycine hydroxymethyltransferase | (6R)-5,10-methylenetetrahydrofolate + H2O + glycine <-> L-serine + (6S)-5,6,7,8-tetrahydrofolate | intracellular | 2.1.2.1 | LPST_C1975 | -
MNXR5465_i: L-Serine:glyoxylate aminotransferase | L-serine + glyoxylate <-> glycine + 3-hydroxypyruvate | intracellular | 2.6.1.45 | LPST_C1975 | -
MNXR2756_i: ATP:(R)-glycerate 3-phosphotransferase | H(+) + 3-phospho-D-glycerate + ADP <-> D-glycerate + ATP | intracellular | 2.7.1.31 | LPST_C2689 | -
MNXR4981_i: (R,R)-tartrate hydro-lyase (oxaloacetate-forming) | H2O + oxaloacetate <-> L-tartrate | intracellular | 4.2.1.32, 4.2.1.81 | LPST_C0874 or LPST_C0875 | -
MNXR4193_i: 2-Phosphoglycolate phosphohydrolase | H2O + 2-phosphonatoglycolate(3-) <-> glycolate + phosphate | intracellular | 3.1.3.18 | LPST_C1554 | -
MNXR1298_i: acetyl-CoA:oxaloacetate C-acetyltransferase (thioester-hydrolysing) | H2O + acetyl-CoA(4-) + oxaloacetate <-> H(+) + CoA + citrate | intracellular | 2.3.3.1, 2.3.3.3, 4.1.3.7 | LPST_C0887 or LPST_C0888 or LPST_C0889 | -

Genes: LPST_C1250, LPST_C2689, LPST_C1975, LPST_C0874, LPST_C0875, LPST_C1554, LPST_C0250, LPST_C1956, LPST_C0887, LPST_C0888, LPST_C0889